1196171.3 (emmamglass/PATHGENN): One carbon pool by folate
Organism: Listeria monocytogenes serotype 4b str. 02-1103
15 reactions and 14 genes.
The model file names no subsystems; reactions are grouped by the subsystem or pathway that their identifiers have in BiGG, VMH, KEGG or MetaCyc, so a group may be only a fragment of its pathway.
Identifiers like rum:CK1_06990 are KEGG genes, often of other species, which seem to stand in for this genome's matching genes.

reaction | equation | compartment | EC | gene rule | PMID
rxn32228_c: 5-Formyltetrahydrofolate Cyclo-Ligase | 5-Formyltetrahydrofolate + ATP → 5-10-Methenyltetrahydrofolate + ADP + Phosphate | cytosol | 6.3.3.2 | rum:CK1_06990 or lki:LKI_09915 or lmf:LMOf2365_1353 | -
rxn35246_c: Methenyltetrahydrofolate Cyclohydrolase | 10-Formyltetrahydrofolate + H+ ⇌ H2O + 5-10-Methenyltetrahydrofolate | cytosol | 3.5.4.9 | lmf:LMOf2365_1377 or pbk:Back11_04660 | -
rxn32777_c: Methylenetetrahydrofolate Dehydrogenase (Nadp+) | NADPH + 5-10-Methenyltetrahydrofolate ⇌ 5-10-Methylenetetrahydrofolate + NADP | cytosol | 1.5.1.5 | lmf:LMOf2365_1377 or pbk:Back11_04660 | -
rxn35346_c: 5-Methyltetrahydrofolate:Nad+ Oxidoreductase | NADH + H+ + 5-10-Methylenetetrahydrofolate ⇌ 5-Methyltetrahydrofolate + NAD | cytosol | 1.5.1.20 | bbar:RHAL1_02630 | -
rxn31870_c: 5,10-methylenetetrahydrofolate reductase (FADH)-(NADP) | NADPH + H+ + 5-10-Methylenetetrahydrofolate ⇌ NADP + 5-Methyltetrahydrofolate | cytosol | 1.5.1.20 | bbar:RHAL1_02630 | -
rxn35343_c: N2-Formyl-N1-(5-phospho-D-ribosyl)glycinamide formyltransferase | N-Formyl-GAR + 2 H+ + Tetrahydrofolate ⇌ GAR + H2O + 5-10-Methenyltetrahydrofolate | cytosol | 2.1.2.2 | lmf:LMOf2365_1791 | -
rxn24149_c: RXN-6321 | H+ + 5-Formyltetrahydrofolate → H2O + 5-10-Methenyltetrahydrofolate | cytosol | 2.1.2.10 | lmf:LMOf2365_1365 | -
rxn31923_c: Formate--Tetrahydrofolate Ligase | Formate + ATP + Tetrahydrofolate ⇌ ADP + Phosphate + 10-Formyltetrahydrofolate | cytosol | 6.3.4.3 | asac:ATHSA_0965 or lmf:LMOf2365_1906 | -
rxn30128_c: 10-Formyltetrahydrofolate:L-methionyl-tRNA N-formyltransferase | L-Methionyl-tRNA + 10-Formyltetrahydrofolate ⇌ N-Formylmethionyl-tRNA + H+ + Tetrahydrofolate | cytosol | 2.1.2.9 | eat:EAT1b_2867 or lmf:LMOf2365_1851 | -
rxn12649_c: 5,6,7,8-Tetrahydrofolate:Nadp+ Oxidoreductase | Folate + 2 NADPH + 2 H+ ⇌ 2 NADP + Tetrahydrofolate | cytosol | 1.5.1.3 | lmf:LMOf2365_1903 or tpt:Tpet_1150 | -
rxn30104_c: 5,6,7,8-tetrahydrofolate:NADP+ oxidoreductase | NADP + Tetrahydrofolate ⇌ NADPH + H+ + Dihydrofolate | cytosol | 1.5.1.3 | lmf:LMOf2365_1903 or tpt:Tpet_1150 | -
rxn01601_c: Dihydrofolate:NAD+ oxidoreductase | Dihydrofolate + NAD ⇌ NADH + H+ + Folate | cytosol | 1.5.1.3 | lmf:LMOf2365_1903 or tpt:Tpet_1150 | -
rxn14120_c: 5,6,7,8-Tetrahydrofolate:NAD+ oxidoreductase | 2 NAD + Tetrahydrofolate ⇌ 2 NADH + 2 H+ + Folate | cytosol | 1.5.1.3 | lmf:LMOf2365_1903 or tpt:Tpet_1150 | -
rxn01602_c: Dihydrofolate:NADP+ oxidoreductase | NADP + Dihydrofolate ⇌ NADPH + H+ + Folate | cytosol | 1.5.1.3 | lmf:LMOf2365_1903 or tpt:Tpet_1150 | -
rxn32434_c: 5,6,7,8-Tetrahydrofolate:NAD+ oxidoreductase | NADH + H+ + Dihydrofolate ⇌ NAD + Tetrahydrofolate | cytosol | 1.5.1.3 | lmf:LMOf2365_1903 or tpt:Tpet_1150 | -

Genes: rum:CK1_06990, lki:LKI_09915, lmf:LMOf2365_1353, lmf:LMOf2365_1377, pbk:Back11_04660, lmf:LMOf2365_1791, asac:ATHSA_0965, lmf:LMOf2365_1906, bbar:RHAL1_02630, eat:EAT1b_2867, lmf:LMOf2365_1851, lmf:LMOf2365_1903, tpt:Tpet_1150, lmf:LMOf2365_1365